# Cardiolipin Biosynthesis CL(a-13:0/i-18:0/i-12:0/i-12:0) (SMP0047304, PW048210)

Organism: Homo sapiens
Category: Disease

## Description
Cardiolipin (CL) is an important component of the inner mitochondrial membrane where it constitutes about 20% of the total lipid composition. It is essential for the optimal function of numerous enzymes that are involved in mitochondrial energy metabolism. (Wikipedia) Cardiolipin biosynthesis occurs mainly in the mitochondria, but there also exists an alternative synthesis route for CDP-diacylglycerol that takes place in the endoplasmic reticulum. This second route may supplement this pathway. All membrane-localized enzymes are coloured dark green in the image. First, dihydroxyacetone phosphate (or glycerone phosphate) from glycolysis is used by the cytosolic enzyme glycerol-3-phosphate dehydrogenase [NAD(+)] to synthesize sn-glycerol 3-phosphate. Second, the mitochondrial outer membrane enzyme glycerol-3-phosphate acyltransferase esterifies an acyl-group to the sn-1 position of sn-glycerol 3-phosphate to form 1-acyl-sn-glycerol 3-phosphate (lysophosphatidic acid or LPA). Third, the enzyme 1-acyl-sn-glycerol-3-phosphate acyltransferase converts LPA into phosphatidic acid (PA or 1,2-diacyl-sn-glycerol 3-phosphate) by esterifying an acyl-group to the sn-2 position of the glycerol backbone. PA is then transferred to the inner mitochondrial membrane to continue cardiolipin synthesis. Fourth, magnesium-dependent phosphatidate cytidylyltransferase catalyzes the conversion of PA into CDP-diacylglycerol. Fifth, CDP-diacylglycerol--glycerol-3-phosphate 3-phosphatidyltransferase synthesizes phosphatidylglycerophosphate (PGP). Sixth, phosphatidylglycerophosphatase and protein-tyrosine phosphatase dephosphorylates PGP to form phosphatidylglycerol (PG). Last, cardiolipin synthase catalyzes the synthesis of cardiolipin by transferring a phosphatidyl group from a second CDP-diacylglycerol to PG. It requires a divalent metal cation cofactor. Newly synthesized cardiolipins undergo remodeling, a process carried out by the enzyme tafazzin. A mutated tafazzin gene disrupts this post-synthetic remodeling and causes Barth syndrome (BTHS), an X-linked human disease (PMID: 16973164). BTHS patients seem to lack acyl specificity and consequently, many potential cardiolipin species can exist (PMID: 16226238).

## Reactions and transport
1. NADH + Dihydroxyacetone phosphate + Hydrogen Ion => NAD + Glycerol 3-phosphate; catalysed by Glycerol-3-phosphate dehydrogenase [NAD(+)], cytoplasmic (GPD1)
2. Anteisotridecanoyl-CoA + Glycerol 3-phosphate => Coenzyme A + LPA(a-13:0/0:0); catalysed by Glycerol-3-phosphate acyltransferase 1, mitochondrial (GPAM)
3. Isooctadecanoyl-CoA + LPA(a-13:0/0:0) => Coenzyme A + PA(a-13:0/i-18:0); catalysed by 1-acyl-sn-glycerol-3-phosphate acyltransferase epsilon (AGPAT5)
4. Cytidine triphosphate + PA(a-13:0/i-18:0) => CDP-DG(a-13:0/i-18:0) + Pyrophosphate; catalysed by Phosphatidate cytidylyltransferase 2 (CDS2); EC 2.7.7.41
5. CDP-DG(a-13:0/i-18:0) + Glycerol 3-phosphate => Cytidine monophosphate + PGP(a-13:0/i-18:0); catalysed by CDP-diacylglycerol--glycerol-3-phosphate 3-phosphatidyltransferase, mitochondrial (PGS1); EC 2.7.8.5
6. Water + PGP(a-13:0/i-18:0) => PG(a-13:0/i-18:0) + Phosphate; catalysed by Phosphatidylglycerophosphatase and protein-tyrosine phosphatase 1 (PTPMT1)
7. PG(a-13:0/i-18:0) + CDP-DG(i-12:0/i-12:0) => Cytidine monophosphate + CL(a-13:0/i-18:0/i-12:0/i-12:0); catalysed by Cardiolipin synthase (CRLS1)

## Linked pathways
Glycolysis via Dihydroxyacetone phosphate

## Proteins
Phosphatidate cytidylyltransferase 2 (CDS2, O95674); Cardiolipin synthase (CRLS1, Q9UJA2); CDP-diacylglycerol--glycerol-3-phosphate 3-phosphatidyltransferase, mitochondrial (PGS1, Q32NB8); Glycerol-3-phosphate acyltransferase 1, mitochondrial (GPAM, Q9HCL2); Glycerol-3-phosphate dehydrogenase [NAD(+)], cytoplasmic (GPD1, P21695); Phosphatidylglycerophosphatase and protein-tyrosine phosphatase 1 (PTPMT1, Q8WUK0); 1-acyl-sn-glycerol-3-phosphate acyltransferase epsilon (AGPAT5, Q9NUQ2)

## Metabolites
Anteisotridecanoyl-CoA; CDP-DG(a-13:0/i-18:0); CDP-DG(i-12:0/i-12:0); CL(a-13:0/i-18:0/i-12:0/i-12:0); Coenzyme A; Cytidine monophosphate; Cytidine triphosphate; Dihydroxyacetone phosphate; Glycerol 3-phosphate; Hydrogen Ion; Isooctadecanoyl-CoA; LPA(a-13:0/0:0); NAD; NADH; PA(a-13:0/i-18:0); PG(a-13:0/i-18:0); PGP(a-13:0/i-18:0); Phosphate; Pyrophosphate; Water

## References
PMID 16678169, PMID 21173190, PMID 22409430, PMID 18238778, PMID 16460752, PMID 24549054, PMID 7772607, PMID 14702039, PMID 17974005